One subsystem of AGORA2 Enterococcus faecalis TX0012, a genome-scale metabolic model of Enterococcus faecalis TX0012, version 2.01: 6 reactions and 11 genes.

- CMP-N-acetyl-beta-neuraminate(2-) + alpha-N-acetylneuraminosyl-(2->3)-beta-D-galactosyl-(1->4)-beta-D-glucosylceramide(1-) <-> CMP + GD3 + proton in the cytosol. CMP-N-acetylneuraminate:alpha-N-acetylneuraminyl-2,3-beta-D-galactoside alpha-2,8-N-acetylneuraminyltransferase, encoded by HMPREF9499_RS14330.
- alpha-N-Acetylneuraminyl-2,3-beta-D-galactosyl-R + CMP-N-acetyl-beta-neuraminate(2-) <-> alpha-N-Acetylneuraminyl-2,8-alpha-N-acetylneuraminyl-2,3-beta-D- galactosyl-R + CMP + proton in the cytosol. CMP-N-acetylneuraminate:alpha-N-acetylneuraminyl-2,3-beta-D-galactoside alpha-2,8-N-acetylneuraminyltransferase, encoded by HMPREF9499_RS14330.
- N-acetylneuraminate + GT1b <-> GQ1 + Water in the cytosol. Acylneuraminyl hydrolase, encoded by HMPREF9499_RS05175 or HMPREF9499_RS08800 or HMPREF9499_RS05200 or WP_033656079.1 or HMPREF9499_RS04800 or HMPREF9499_RS14525.
- N-acetylneuraminate + D-galactosyl-N-acylsphingosine + proton <-> N-Acetylneuraminyl-Galactosylceramide + Water in the cytosol. Acylneuraminyl hydrolase, encoded by HMPREF9499_RS14525 or HMPREF9499_RS08800 or WP_033656079.1 or HMPREF9499_RS05200 or HMPREF9499_RS04800 or HMPREF9499_RS05175.
- D-Fuconate <-> 2-Dehydro-3-deoxy-D-fuconate + Water in the cytosol. D-Fuconate hydro-lyase, encoded by WP_033656175.1.
- ganglioside GM1 + Water <-> N-Acetyl-D-galactosaminyl-1,4-beta-N-acetylneuraminyl-2,3-alpha-D- galactosyl-1,4-beta-D-glucosylceramide + D-Galactose in the cytosol. D-Galactosyl-N-acetyl-D-galactosaminyl-(N-acetylneuraminyl)-D- galactosyl-D-glucosylceramide galactohydrolase, encoded by HMPREF9499_RS12885 or WP_033656146.1 or WP_033656062.1.

Genes: HMPREF9499_RS14330, HMPREF9499_RS05175, HMPREF9499_RS08800, HMPREF9499_RS05200, WP_033656079.1, HMPREF9499_RS04800, HMPREF9499_RS14525, WP_033656175.1, HMPREF9499_RS12885, WP_033656146.1, WP_033656062.1

Subsystem: N-glycan degradation